180_genome (pavan-kumar-s/community_modelling): putrescine biosynthesis II
Organism: an organism or community that the file does not name
3 reactions and 2 genes.

- H+ + L-Arginine → CO2 + Agmatine in the cytosol. L-arginine carboxy-lyase (agmatine-forming) (EC 4.1.1.19), encoded by NODE_1_829511_828099.
- H2O + Agmatine → NH3 + N-Carbamoylputrescine in the cytosol. Agmatine iminohydrolase (EC 3.5.3.12), encoded by NODE_1_15805_16896.
- H2O + 2 H+ + N-Carbamoylputrescine → CO2 + NH3 + Putrescine in the cytosol. N-Carbamoylputrescine amidohydrolase (EC 3.5.1.53), encoded by NODE_1_15805_16896.

Genes: NODE_1_829511_828099, NODE_1_15805_16896